Cysteine Biosynthesis (SMP0398042)

Organism: Escherichia coli IAI1
Category: Metabolite Pathway / Metabolic

Summary
The pathway of cysteine biosynthesis is a two-step conversion starting from L-serine and yielding L-cysteine. L-serine biosynthesis is shown for context. L-cysteine can also be synthesized from sulfate derivatives. The process through L-serine involves a serine acetyltransferase that produces a O-acetylserine which reacts together with hydrogen sulfide through a cysteine synthase complex in order to produce L-cysteine and acetic acid. Hydrogen sulfide is produced from a sulfate. Sulfate reacts with sulfate adenylyltransferase to produce adenosine phosphosulfate. This compound in turn is phosphorylated through a adenylyl-sulfate kinase into a phosphoadenosine phosphosulfate which in turn reacts with a phosphoadenosine phosphosulfate reductase to produce a sulfite. The sulfite reacts with a sulfite reductase to produce the hydrogen sulfide. This pathway shows the second step of cysteine biosynthesis (at genetic level). Both cysteine synthase isozymes undergo the positive control by the cysteine-responsive transcription factor CysB. Only cysteine synthase A (CysK) forms a complex with serine acetyltransferase and it is the only cysteine synthase that is required for cell viability with cysteine-free medium. Cysteine synthases may also work as the sulfur scavenging systemfor sulfur starvation by taking sulfur off of L-cysteine.

References
PMID 3017965, PMID 9278503, PMID 16738553, PMID 3518706, PMID 8706854, PMID 8905232, PMID 2997734, PMID 7610040, PMID 3309158, PMID 2108679, PMID 8041620, PMID 2188958, PMID 9205837, PMID 3062311, PMID 3290198, PMID 2550423, PMID 2670946, PMID 1316900